Phenylalanine metabolism in Shewanella sp.
Subsystem of Shewanella_sp__A9_bc55__testmultiplegenomes_RAST_fbamodel_SEED_model (TheMEMOLab/SalmonMicrobialGenomeAtlas_SMGA), a genome-scale metabolic model of Shewanella sp.. It holds 6 reactions and 15 genes.
The model file names no subsystems; reactions are grouped by the subsystem or pathway that their identifiers have in BiGG, VMH, KEGG or MetaCyc, so a group may be only a fragment of its pathway.

- NAD + CoA + Acetaldehyde <-> NADH + Acetyl-CoA + H+ in the cytosol_0. acetaldehyde:NAD+ oxidoreductase (CoA-acetylating) (EC 1.2.1.10), encoded by (Shewanella_sp._A9_bc55__testmultiplegenomes.RAST.CDS.3565 or Shewanella_sp._A9_bc55__testmultiplegenomes.RAST.CDS.622 or Shewanella_sp._A9_bc55__testmultiplegenomes.RAST.CDS.4314 or Shewanella_sp._A9_bc55__testmultiplegenomes.RAST.CDS.506 or Shewanella_sp._A9_bc55__testmultiplegenomes.RAST.CDS.612) or Shewanella_sp._A9_bc55__testmultiplegenomes.RAST.CDS.622.
- O2 + L-Phenylalanine + Tetrahydrobiopterin -> H2O + L-Tyrosine + Dihydrobiopterin in the cytosol_0. L Phenylalanine tetrahydrobiopterin oxygen oxidoreductase 4 hydroxylating (EC 1.14.16.1), encoded by Shewanella_sp._A9_bc55__testmultiplegenomes.RAST.CDS.4656.
- NAD + 4 H+ + (3S)-3-Hydroxyadipyl-CoA <-> NADH + 3-Oxoadipyl-CoA in the cytosol_0. (S)-3-hydroxyacyl-CoA:NAD+ oxidoreductase (EC 1.1.1.157, 1.1.1.35), encoded by Shewanella_sp._A9_bc55__testmultiplegenomes.RAST.CDS.1113 or Shewanella_sp._A9_bc55__testmultiplegenomes.RAST.CDS.1114 or Shewanella_sp._A9_bc55__testmultiplegenomes.RAST.CDS.3108.
- H2O + Oxopent-4-enoate -> 4-Hydroxy-2-oxovalerate in the cytosol_0. 2-oxopent-4-enoate hydratase (EC 4.2.1.80), encoded by Shewanella_sp._A9_bc55__testmultiplegenomes.RAST.CDS.2921.
- 2-Oxoglutarate + L-Phenylalanine <-> L-Glutamate + Phenylpyruvate in the cytosol_0. L-Phenylalanine:2-oxoglutarate aminotransferase (EC 2.6.1.1, 2.6.1.5, 2.6.1.57), encoded by Shewanella_sp._A9_bc55__testmultiplegenomes.RAST.CDS.559 or Shewanella_sp._A9_bc55__testmultiplegenomes.RAST.CDS.994 or (Shewanella_sp._A9_bc55__testmultiplegenomes.RAST.CDS.720 or Shewanella_sp._A9_bc55__testmultiplegenomes.RAST.CDS.721 or Shewanella_sp._A9_bc55__testmultiplegenomes.RAST.CDS.559).
- O2 + Phenylpyruvate -> CO2 + 2-Hydroxyphenylacetate in the cytosol_0. Phenylpyruvate:oxygen oxidoreductase (hydroxylating,decarboxylating) (EC 1.13.11.27), encoded by Shewanella_sp._A9_bc55__testmultiplegenomes.RAST.CDS.359.